AGORA2 Helicobacter pylori Hp P 23: Fatty acid oxidation
Organism: Helicobacter pylori Hp P 23
9 reactions and 7 genes.
Reactions are grouped by the subsystem they have in other AGORA2 strains.

- Acetyl-CoA + Butanoyl-CoA <-> 3-Oxohexanoyl-CoA + CoA in the cytoplasm. acetyl-CoA C-acyltransferase (butanoyl-CoA) (r) (EC 2.3.1.16), encoded by AYS43_RS04995 or AYS43_RS04995 or WP_001006839.1.
- Acetyl-CoA + Hexanoyl-CoA (n-C6:0CoA) <-> 3-Oxooctanoyl-CoA + CoA in the cytoplasm. acetyl-CoA C-acyltransferase (hexanoyl-CoA) (r) (EC 2.3.1.16), encoded by AYS43_RS04995.
- Acetyl-CoA + Octanoyl-CoA (n-C8:0CoA) <-> 3-Oxodecanoyl-CoA + CoA in the cytoplasm. acetyl-CoA C-acyltransferase (octanoyl-CoA) (r) (EC 2.3.1.16), encoded by AYS43_RS04995.
- Acetyl-CoA + Decanoyl-CoA (n-C10:0CoA) <-> 3-Oxododecanoyl-CoA + CoA in the cytoplasm. acetyl-CoA C-acyltransferase (decanoyl-CoA) (r) (EC 2.3.1.16), encoded by AYS43_RS04995.
- Acetyl-CoA + Dodecanoyl-CoA (n-C12:0CoA) <-> 3-Oxotetradecanoyl-CoA + CoA in the cytoplasm. acetyl-CoA C-acyltransferase (dodecanoyl-CoA) (r) (EC 2.3.1.16), encoded by AYS43_RS04995.
- Acetyl-CoA + Tetradecanoyl-CoA (n-C14:0CoA) <-> 3-oxopalmitoyl-CoA(4-) + CoA in the cytoplasm. acetyl-CoA C-acyltransferase (tetradecanoyl-CoA) (r) (EC 2.3.1.16), encoded by AYS43_RS04995.
- H2O + O-Acylcarnitine <-> R total + L-Carnitine + H+ in the cytoplasm. O-Acylcarnitine acylhydrolase, encoded by WP_000542185.1.
- acyl carrier protein + Acetyl-CoA <-> Acetyl-ACP + CoA in the cytoplasm. Acetyl Coenzyme A Acp Transacylase (EC 2.3.1.38), encoded by AYS43_RS04360 and AYS43_RS01690.
- O2 + Palmitoyl-CoA (n-C16:0CoA) + All-trans-Retinol -> Retinyl Palmitate + CoA + H2O in the cytoplasm. Palmitoyl-CoA:retinol O-acyltransferase, encoded by AYS43_RS06070 or WP_029642675.1.